One subsystem of Generated from BioCyc Pathway/Genome Database (AgileBioFoundry/synelcyc), a genome-scale metabolic model of an organism or community that the file does not name: 9 reactions and 6 genes.

1. 1-Deoxy-D-xylulose-5-phosphate isomeroreductase, EC 1.1.1.267
   H+ + 1-deoxy-D-xylulose 5-phosphate + NADPH -> 2-C-methyl-D-erythritol 4-phosphate + NADP+  (CCO-CYTOSOL)
   Genes: SYNPCC7942_1513

2. 2.7.7.60-RXN
   H+ + 2-C-methyl-D-erythritol 4-phosphate + CTP -> 4-(cytidine 5'-diphospho)-2-C-methyl-D-erythritol + diphosphate  (CCO-CYTOSOL)
   Genes: SYNPCC7942_0681

3. 2.7.1.148-RXN
   4-(cytidine 5'-diphospho)-2-C-methyl-D-erythritol + ATP -> H+ + 2-phospho-4-(cytidine 5'-diphospho)-2-C-methyl-D-erythritol + ADP  (CCO-CYTOSOL)
   Genes: SYNPCC7942_0310

4. 2-Phospho-4-(cytidine 5'-diphospho)-2-C-methyl-D-erythritol, EC 4.6.1.12
   2-phospho-4-(cytidine 5'-diphospho)-2-C-methyl-D-erythritol -> 2-C-methyl-D-erythritol-2,4-cyclodiphosphate + CMP  (CCO-CYTOSOL)
   Genes: SYNPCC7942_1170

5. (E)-4-hydroxy-3-methylbut-2-en-1-yl-diphosphate:oxidized ferredoxin oxidoreductase, EC 1.17.7.1
   2-C-methyl-D-erythritol-2,4-cyclodiphosphate + 2 a reduced ferredoxin [iron-sulfur] cluster + H+ -> 1-hydroxy-2-methyl-2-(E)-butenyl 4-diphosphate + 2 an oxidized ferredoxin [iron-sulfur] cluster + H2O  (CCO-CYTOSOL)
   Genes: SYNPCC7942_0713

6. ISPH2-RXN-DELTA3-ISOPENTENYL-PP/NAD/WATER//HYDROXY-METHYL-BUTENYL-DIP/NADH/PROTON.72., EC 1.17.1.2
   1-hydroxy-2-methyl-2-(E)-butenyl 4-diphosphate + NADH + H+ -> isopentenyl diphosphate + NAD+ + H2O  (CCO-CYTOSOL)
   Genes: SYNPCC7942_0073

7. ISPH2-RXN-DELTA3-ISOPENTENYL-PP/NADP/WATER//HYDROXY-METHYL-BUTENYL-DIP/NADPH/PROTON.74., EC 1.17.1.2
   1-hydroxy-2-methyl-2-(E)-butenyl 4-diphosphate + NADPH + H+ -> isopentenyl diphosphate + NADP+ + H2O  (CCO-CYTOSOL)
   Genes: SYNPCC7942_0073

8. RXN0-884-CPD-4211/NAD/WATER//HYDROXY-METHYL-BUTENYL-DIP/NADH/PROTON.59., EC 1.17.1.2
   1-hydroxy-2-methyl-2-(E)-butenyl 4-diphosphate + NADH + H+ -> dimethylallyl diphosphate + NAD+ + H2O  (CCO-CYTOSOL)
   Genes: SYNPCC7942_0073

9. RXN0-884-CPD-4211/NADP/WATER//HYDROXY-METHYL-BUTENYL-DIP/NADPH/PROTON.61., EC 1.17.1.2
   1-hydroxy-2-methyl-2-(E)-butenyl 4-diphosphate + NADPH + H+ -> dimethylallyl diphosphate + NADP+ + H2O  (CCO-CYTOSOL)
   Genes: SYNPCC7942_0073

Genes: SYNPCC7942_0713, SYNPCC7942_0073, SYNPCC7942_1513, SYNPCC7942_0310, SYNPCC7942_1170, SYNPCC7942_0681

Subsystem: methylerythritol phosphate pathway II